SRR9274663.asm1 (Gibbons-Lab/2021_microbiome_course_data): Pyrimidine metabolism
Organism: an organism or community that the file does not name
21 reactions and 7 genes.
The model file names no subsystems; reactions are grouped by the subsystem or pathway that their identifiers have in BiGG, VMH, KEGG or MetaCyc, so a group may be only a fragment of its pathway.

1. DATP:uridine 5'-phosphotransferase, EC 2.7.1.48
   DATP + Uridine => DADP + H+ + UMP  (cytosol)
   Genes: k141_61_122
   KEGG R01549; MetaNetX MNXR97177

2. DCMP deaminase, EC 3.5.4.12
   DCMP + H2O + H+ => DUMP + Ammonium  (cytosol)
   Genes: k141_49_175
   Rhea 22924, 22925; KEGG R01663; MetaNetX MNXR97185

3. DGTP:uridine 5'-phosphotransferase, EC 2.7.1.48
   DGTP + Uridine => DGDP + H+ + UMP  (cytosol)
   Genes: k141_61_122
   KEGG R01880; MetaNetX MNXR97351

4. Dihydropyrimidinase, EC 3.5.2.2
   5,6-dihydrouracil + H2O => N-Carbamoyl-beta-alanine + H+  (cytosol)
   Genes: k141_10_74
   Rhea 16121, 16122; KEGG R02269; MetaNetX MNXR97432

5. Beta-ureidopropionase, EC 3.5.1.6
   N-Carbamoyl-beta-alanine + H2O + 2 H+ => Beta-Alanine + CO2 + Ammonium  (cytosol)
   Genes: k141_37_9
   Rhea 11184, 11185; KEGG R00905; MetaNetX MNXR96347

6. DTTP:uridine 5'-phosphotransferase, EC 2.7.1.48
   DTTP + Uridine => DTDP + H+ + UMP  (cytosol)
   Genes: k141_61_122
   KEGG R02097; MetaNetX MNXR97811

7. Pyrimidine-nucleoside phosphorylase (cytosine), EC 2.4.2.2
   Cytosine + Alpha-D-Ribose 1-phosphate <=> Cytidine + Phosphate  (cytosol)
   KEGG R02296; MetaNetX MNXR103376

8. DATP:cytidine 5'-phosphotransferase, EC 2.7.1.48
   Cytidine + DATP => CMP + DADP + H+  (cytosol)
   Genes: k141_61_122
   KEGG R01548; MetaNetX MNXR97172

9. DCTP:cytidine 5'-phosphotransferase, EC 2.7.1.48
   Cytidine + DCTP => CMP + DCDP + H+  (cytosol)
   Genes: k141_61_122
   KEGG R02371; MetaNetX MNXR97200

10. DGTP:cytidine 5'-phosphotransferase, EC 2.7.1.48
   Cytidine + DGTP => CMP + DGDP + H+  (cytosol)
   Genes: k141_61_122
   KEGG R02091; MetaNetX MNXR97326

11. DTTP:cytidine 5'-phosphotransferase, EC 2.7.1.48
   Cytidine + DTTP => CMP + DTDP + H+  (cytosol)
   Genes: k141_61_122
   KEGG R02096; MetaNetX MNXR97808

12. DUTP:cytidine 5'-phosphotransferase, EC 2.7.1.48
   Cytidine + DUTP <=> CMP + DUDP + H+  (cytosol)
   Genes: k141_61_122
   KEGG R02372; MetaNetX MNXR97821

13. ITP:cytidine 5'-phosphotransferase, EC 2.7.1.48
   Cytidine + ITP => CMP + H+ + IDP  (cytosol)
   Genes: k141_34_44 or k141_61_122
   KEGG R00962; MetaNetX MNXR100885

14. Pyruvate kinase(5), EC 2.7.1.40
   H+ + IDP + Phosphoenolpyruvate => ITP + Pyruvate  (cytosol)
   Genes: k141_29_191
   KEGG R00724; MetaNetX MNXR103374

15. Uridine kinase (ITP:Uridine), EC 2.7.1.48
   ITP + Uridine => H+ + IDP + UMP  (cytosol)
   Genes: k141_34_44 or k141_61_122
   KEGG R00970; MetaNetX MNXR105164

16. UTP:cytidine 5'-phosphotransferase, EC 2.7.1.48
   Cytidine + UTP => CMP + H+ + UDP  (cytosol)
   Genes: k141_61_122
   KEGG R00516; MetaNetX MNXR105173

17. RNTR3_2
   CTP + Reduced FMN => DCTP + FMN C17H19N4O9P + H2O  (cytosol)
   Genes: k141_45_17

18. DCTP:uridine 5'-phosphotransferase, EC 2.7.1.48
   DCTP + Uridine => DCDP + H+ + UMP  (cytosol)
   Genes: k141_61_122
   KEGG R02327; MetaNetX MNXR97206

19. RNTR4_2
   Reduced FMN + UTP => DUTP + FMN C17H19N4O9P + H2O  (cytosol)
   Genes: k141_45_17

20. DUTP:uridine 5'-phosphotransferase, EC 2.7.1.48
   DUTP + Uridine => DUDP + H+ + UMP  (cytosol)
   Genes: k141_61_122
   KEGG R02332; MetaNetX MNXR97823

21. UTP:uridine 5'-phosphotransferase, EC 2.7.1.48
   Uridine + UTP => H+ + UDP + UMP  (cytosol)
   Genes: k141_61_122
   KEGG R00967; MetaNetX MNXR105177